pyruvate decarboxylation in an organism or community that the file does not name
Subsystem of ArabidopsisCoreModel (antoniofranky/COCOA.jl), a genome-scale metabolic model of an organism or community that the file does not name. It holds 3 reactions and 5 genes.

1. Pyr dehydrogenase, EC 2.2.1.6, 1.2.4.1
   Pyruvate + Thiamine diphosphate + H+ -> 2-(alpha-Hydroxyethyl)thiamine diphosphate + CO2  (mitochondrion)
   Genes: E1 and PDH2

2. Pyr dehydrogenase, EC 1.2.4.1
   2-(alpha-Hydroxyethyl)thiamine diphosphate + Lipoamide -> Thiamine diphosphate + Acetyldihydrolipoamide  (mitochondrion)
   Genes: E1 and PDH2

3. DHL acetyltransferase, EC 2.3.1.12
   Acetyldihydrolipoamide + CoA -> Acetyl-Coenzyme A + Dihydrolipoamide  (mitochondrion)
   Genes: LTA3 or At3g13930 or At1g54220